model_modified (SysBioChalmers/EnzymeConstrained_humanModels): Aminoacyl-tRNA biosynthesis
Organism: Homo sapiens
20 reactions and 27 genes.

- ATP + tRNA(tyr) + tyrosine → AMP + L-tyrosyl-tRNA(tyr) + PPi in the cytosol. HMR_5130 (EC 6.1.1.1), encoded by YARS1.
- alanine + ATP + tRNA(ala) → AMP + L-alanyl-tRNA(ala) + PPi in the cytosol. HMR_5131 (EC 6.1.1.7), encoded by AARS1.
- arginine + ATP + tRNA(arg) → AMP + L-arginyl-tRNA(arg) + PPi in the cytosol. HMR_5132 (EC 6.1.1.19), encoded by RARS1.
- asparagine + ATP + tRNA(asn) → AMP + L-asparaginyl-tRNA(asn) + PPi in the cytosol. HMR_5133 (EC 6.1.1.22), encoded by NARS1.
- aspartate + ATP + tRNA(asp) → AMP + L-aspartyl-tRNA(asp) + PPi in the cytosol. HMR_5134 (EC 6.1.1.12), encoded by DARS1.
- ATP + cysteine + tRNA(cys) → AMP + L-cysteinyl-tRNA(cys) + PPi in the cytosol. HMR_5135 (EC 6.1.1.16), encoded by CARS1 or ENSG00000278191.
- ATP + glutamine + tRNA(gln) → AMP + L-glutaminyl-tRNA(gln) + PPi in the cytosol. HMR_5136 (EC 6.1.1.18), encoded by QARS1.
- ATP + glutamate + tRNA(glu) → AMP + L-glutamyl-tRNA(glu) + PPi in the cytosol. HMR_5137 (EC 6.1.1.17), encoded by EPRS1.
- ATP + glycine + tRNA(gly) → AMP + glycyl-tRNA(gly) + PPi in the cytosol. HMR_5138 (EC 6.1.1.14), encoded by GARS1.
- ATP + histidine + tRNA(his) → AMP + L-histidyl-tRNA(his) + PPi in the cytosol. HMR_5139 (EC 6.1.1.21), encoded by HARS1.
- ATP + isoleucine + tRNA(ile) → AMP + L-isoleucyl-tRNA(ile) + PPi in the cytosol. HMR_5140 (EC 6.1.1.5), encoded by IARS1.
- ATP + leucine + tRNA(leu) → AMP + L-leucyl-tRNA(leu) + PPi in the cytosol. HMR_5141 (EC 6.1.1.4), encoded by LARS1.
- ATP + lysine + tRNA(lys) → AMP + L-lysyl-tRNA(lys) + PPi in the cytosol. HMR_5142 (EC 6.1.1.6), encoded by KARS1.
- ATP + methionine + tRNA(met) → AMP + L-methionyl-tRNA(met) + PPi in the cytosol. HMR_5143 (EC 6.1.1.10), encoded by MARS1.
- ATP + phenylalanine + tRNA(phe) → AMP + L-phenylalanyl-tRNA(phe) + PPi in the cytosol. HMR_5145 (EC 6.1.1.20), encoded by FARSB and FARSA.
- ATP + proline + tRNA(pro) → AMP + L-prolyl-tRNA(pro) + PPi in the cytosol. HMR_5146 (EC 6.1.1.15), encoded by EPRS1.
- ATP + serine + tRNA(ser) → AMP + L-seryl-tRNA(ser) + PPi in the cytosol. HMR_5147 (EC 6.1.1.11), encoded by SARS1.
- ATP + threonine + tRNA(thr) → AMP + L-threonyl-tRNA(thr) + PPi in the cytosol. HMR_5148 (EC 6.1.1.3), encoded by TARS1.
- ATP + tRNA(trp) + tryptophan → AMP + L-tryptophanyl-tRNA(trp) + PPi in the cytosol. HMR_5149 (EC 6.1.1.2), encoded by WARS1.
- ATP + tRNA(val) + valine → AMP + L-valyl-tRNA(val) + PPi in the cytosol. HMR_5150 (EC 6.1.1.9), encoded by ENSG00000096171 or VARS1 or ENSG00000224264 or ENSG00000226589 or ENSG00000227686 or ENSG00000231116 or ENSG00000231945.